Transport, extracellular in an organism or community that the file does not name
Subsystem of TgondiiRH (maureencarey/paradigm), a genome-scale metabolic model of an organism or community that the file does not name. It holds 29 reactions.
The model file names no subsystems; reactions are grouped by the subsystem or pathway that their identifiers have in BiGG, VMH, KEGG or MetaCyc, so a group may be only a fragment of its pathway.

1. HMR 9720
   Dolichol, human liver homolog [cytosol] → Dolichol, human liver homolog [extracellular space]

2. Phosphatidylcholine transporter
   ATP [cytosol] + H2O [cytosol] + Phosphatidylcholine (homo sapiens) [cytosol] ⇌ ADP [cytosol] + H+ [cytosol] + Phosphatidylcholine (homo sapiens) [extracellular space] + Phosphate [cytosol]

3. Transport of Phosphatidylcholine
   Phosphatidylcholine (homo sapiens) [cytosol] → Phosphatidylcholine (homo sapiens) [extracellular space]

4. Glucose transport  uniport
   D-Glucose [extracellular space] ⇌ D-Glucose [cytosol]

5. Mannose transport (uniport)
   D-Mannose [extracellular space] ⇌ D-Mannose [cytosol]

6. CHOLESTTDe vesicular transport
   holesterol [cytosol] → Chsterol c [extracellular space]

7. Ethanolamine transport via diffusion  extracellular
   Ethanolamine [extracellular space] → Ethanolamine [cytosol]

8. D-fructose transport in via uniport
   D-Fructose [extracellular space] ⇌ D-Fructose [cytosol]

9. L-leucine transport via diffusion
   L-Leucine [extracellular space] → L_Leucine [cytosol]

10. L-isoleucine transport via diffusion (extracellular to cytosol)
   L-Isoleucine [extracellular space] → L_Isoleucine [cytosol]

11. Transport of Hexanoate, Cytosol
   Hexanoyl-CoA (n-C6:0CoA) [cytosol] → Hexanoyl-CoA (n-C6:0CoA) [extracellular space]

12. ARGtiDF
   L-Arginine [extracellular space] → L_Arginine [cytosol]

13. L-valine transport via diffusion (extracellular to cytosol)
   L-Valine [extracellular space] → L_Valine [cytosol]

14. Transport of Lipoate  via Sodium Symport
   ATP [cytosol] + H2O [cytosol] + Lipoate [extracellular space] + Sodium [extracellular space] → ADP [cytosol] + H+ [cytosol] + Lipoate [cytosol] + Sodium [cytosol] + Phosphate [cytosol]

15. Putrescine excretion  cytosol to extracellular
   Putrescine [cytosol] → Putrescine [extracellular space]

16. Amino Acid-Polyamine-Organocation (APC) TCDB:2.A.3.3.2
   L-Citrulline [cytosol] → L-Citrulline [extracellular space]

17. Choline uniport
   Choline [extracellular space] ⇌ Choline [cytosol]

18. Major Facilitator(MFS) TCDB:2.A.1.44.1
   L-Serine [extracellular space] → L_Serine [cytosol]

19. Ornithine transport via diffusion
   Ornithine [extracellular space] → Ornithine [cytosol]

20. Absorption for spermine across the basolateral side
   Spermine [extracellular space] → Spermine [cytosol]

21. Acetate transporter
   Acetate [extracellular space] → Acetate [cytosol]

22. L-tryptophan transport
   L-Tryptophan [extracellular space] → L_Tryptophan [cytosol]

23. L-glutamine transport via diffusion
   L-Glutamine [extracellular space] → L_Glutamine [cytosol]

24. S adenosyl L methionine transport in via proton symport
   S-Adenosyl-L-methionine [extracellular space] + H+ [extracellular space] → S-Adenosyl-L-methionine [cytosol] + H+ [cytosol]

25. Spermidine excretion  cytosol to extracellular
   Spermidine [cytosol] → Spermidine [extracellular space]

26. Amino Acid-Polyamine-Organocation (APC) TCDB:2.A.3.8.15
   L_Alanine [cytosol] + L-Histidine [extracellular space] → L-Alanine [extracellular space] + L_Histidine [cytosol]

27. Exit of sulfocysteine into extra-cellular space
   S-Sulfo-L-cysteine [cytosol] → S-Sulfo-L-cysteine [extracellular space]

28. Pantothenate reversible transport via proton symport
   H+ [extracellular space] + (R)-Pantothenate [extracellular space] ⇌ H+ [cytosol] + (R)-Pantothenate [cytosol]

29. Y+LAT2 Utilized transport
   L-Citrulline [cytosol] + L-Histidine [extracellular space] → L-Citrulline [extracellular space] + L_Histidine [cytosol]